One subsystem of Rectum.out.p_ctg.gfa.seq.fa.len.circular.fa.137 (ParkinsonLab/ChickenGIT_modeling), a genome-scale metabolic model of an organism or community that the file does not name: 3 reactions and 1 gene.

1. (2R,3S)-3-methylmalate:NAD+ oxidoreductase, EC 1.1.1.85
   NAD + D-erythro-3-Methylmalate => CO2 + NADH + 2-Oxobutyrate  (cytosol)
   Genes: Rectum_out_p_ctg_gfa_seq_fa_len_circular_1062855_1063919
   KEGG R00994; MetaNetX MNXR106779

2. 3-Isopropylmalate:NAD+ oxidoreductase, EC 1.1.1.85
   NAD + 3-Isopropylmalate <=> H+ + NADH + 2-isopropyl-3-oxosuccinate  (cytosol)
   Genes: Rectum_out_p_ctg_gfa_seq_fa_len_circular_1062855_1063919
   KEGG R04426; MetaNetX MNXR100878

3. 3-isopropylmalate dehydrogenase, EC 1.1.1.85
   NAD + 3-Isopropylmalate => CO2 + NADH + 4MOP  (cytosol)
   Genes: Rectum_out_p_ctg_gfa_seq_fa_len_circular_1062855_1063919
   KEGG R10052; MetaNetX MNXR113436

Subsystem: L-leucine biosynthesis